NCI_H226 (SysBioChalmers/EnzymeConstrained_humanModels): Heparan sulfate degradation
Organism: Homo sapiens
29 reactions and 11 genes.

reaction | equation | compartment | EC | gene rule | PMID
HMR_7225 | H2O + heparan sulfate proteoglycan => [protein]-L-serine + heparan sulfate, free chain | lysosome | 3.2.1.166 | HPSE | -
HMR_7226 | H2O + heparan sulfate, free chain => H+ + heparan sulfate, degradation product 1 + sulfate | lysosome | 3.1.6.14 | GNS | -
HMR_7227 | H2O + heparan sulfate, degradation product 1 => H+ + heparan sulfate, degradation product 2 + sulfate | lysosome | 3.10.1.1 | SGSH | -
HMR_7228 | acetyl-CoA [cytosol] + heparan sulfate, degradation product 2 [lysosome] => CoA [cytosol] + H+ [lysosome] + heparan sulfate, degradation product 3 [lysosome] | several | 2.3.1.78 | HGSNAT | -
HMR_7229 | H2O + heparan sulfate, degradation product 3 => heparan sulfate, degradation product 4 + N-acetylglucosamine | lysosome | 3.2.1.50 | NAGLU | -
HMR_7230 | H2O + heparan sulfate, degradation product 4 => heparan sulfate, degradation product 5 + L-iduronic acid | lysosome | 3.2.1.76 | IDUA | -
HMR_7231 | H2O + heparan sulfate, degradation product 5 => H+ + heparan sulfate, degradation product 6 + sulfate | lysosome | 3.1.6.14 | GNS | -
HMR_7232 | H2O + heparan sulfate, degradation product 6 => H+ + heparan sulfate, degradation product 7 + sulfate | lysosome | 3.10.1.1 | SGSH | -
HMR_7233 | acetyl-CoA [cytosol] + heparan sulfate, degradation product 7 [lysosome] => CoA [cytosol] + H+ [lysosome] + heparan sulfate, degradation product 8 [lysosome] | several | 2.3.1.78 | HGSNAT | -
HMR_7234 | H2O + heparan sulfate, degradation product 8 => heparan sulfate, degradation product 9 + N-acetylglucosamine | lysosome | 3.2.1.50 | NAGLU | -
HMR_7235 | H2O + heparan sulfate, degradation product 9 => glucuronate + heparan sulfate, degradation product 10 | lysosome | 3.2.1.31 | GUSB | -
HMR_7236 | H2O + heparan sulfate, degradation product 10 => H+ + heparan sulfate, degradation product 11 + sulfate | lysosome | - | - | -
HMR_7237 | H2O + heparan sulfate, degradation product 11 => H+ + heparan sulfate, degradation product 12 + sulfate | lysosome | 3.1.6.14 | GNS | -
HMR_7238 | H2O + heparan sulfate, degradation product 12 => H+ + heparan sulfate, degradation product 13 + sulfate | lysosome | 3.10.1.1 | SGSH | -
HMR_7239 | acetyl-CoA [cytosol] + heparan sulfate, degradation product 13 [lysosome] => CoA [cytosol] + H+ [lysosome] + heparan sulfate, degradation product 14 [lysosome] | several | 2.3.1.78 | HGSNAT | -
HMR_7240 | H2O + heparan sulfate, degradation product 14 => heparan sulfate, degradation product 15 + N-acetylglucosamine | lysosome | 3.2.1.50 | NAGLU | -
HMR_7241 | H2O + heparan sulfate, degradation product 15 => H+ + heparan sulfate, degradation product 16 + sulfate | lysosome | 3.1.6.13 | IDS | -
HMR_7242 | H2O + heparan sulfate, degradation product 16 => heparan sulfate, degradation product 17 + L-iduronic acid | lysosome | 3.2.1.76 | IDUA | -
HMR_7243 | H2O + heparan sulfate, degradation product 17 => H+ + heparan sulfate, degradation product 18 + sulfate | lysosome | - | - | -
HMR_7244 | H2O + heparan sulfate, degradation product 18 => H+ + heparan sulfate, degradation product 19 + sulfate | lysosome | 3.10.1.1 | SGSH | -
HMR_7245 | acetyl-CoA [cytosol] + heparan sulfate, degradation product 19 [lysosome] => CoA [cytosol] + H+ [lysosome] + heparan sulfate, degradation product 20 [lysosome] | several | 2.3.1.78 | HGSNAT | -
HMR_7246 | H2O + heparan sulfate, degradation product 20 => heparan sulfate, degradation product 21 + N-acetylglucosamine | lysosome | 3.2.1.50 | NAGLU | -
HMR_7247 | H2O + heparan sulfate, degradation product 21 => H+ + heparan sulfate, degradation product 22 + sulfate | lysosome | 3.1.6.13 | IDS | -
HMR_7248 | H2O + heparan sulfate, degradation product 22 => heparan sulfate, degradation product 23 + L-iduronic acid | lysosome | 3.2.1.76 | IDUA | -
HMR_7249 | H2O + heparan sulfate, degradation product 23 => H+ + heparan sulfate, degradation product 24 + sulfate | lysosome | - | - | -
HMR_7250 | H2O + heparan sulfate, degradation product 24 => heparan sulfate, degradation product 25 + N-acetylglucosamine | lysosome | 3.2.1.50 | NAGLU | -
HMR_7571 | H2O + hyaluronate => glucuronate + hyaluronan degradation product 1 | lysosome | 3.2.1.31 | GUSB | -
HMR_7572 | H2O + hyaluronan degradation product 1 => hyaluronan biosynthesis, precursor 1 + N-acetylglucosamine | lysosome | 3.2.1.52 | HEXB or HEXD or HEXA | -
HMR_7573 | 2 H2O + hyaluronan biosynthesis, precursor 1 => glucuronate + N-acetylglucosamine | lysosome | - | GUSB | -